Path2Models BMID000000141533: Pyruvate metabolism
Organism: Rickettsia canadensis (strain McKiel)
14 reactions and 16 genes.
The model assigns no subsystems; reactions are grouped by the KEGG pathway of their KEGG reaction, so a group may be only a fragment of its pathway. Arrows are two-way because the pipeline did not curate directions.

1. Succinate:ubiquinone oxidoreductase (MNXR35686_i), EC 1.3.5.1
   succinate(2-) + Ubiquinone <=> Ubiquinol + fumarate(2-)  (intracellular)
   Genes: A1E_00210 or A1E_00640 or A1E_00650 or A1E_00655

2. (S)-malate hydro-lyase (fumarate-forming) (MNXR2338_i), EC 4.2.1.2
   H2O + fumarate(2-) <=> (S)-malate  (intracellular)
   Genes: A1E_04395

3. (S)-malate:NAD+ oxidoreductase (MNXR3464_i), EC 1.1.1.299, 1.1.1.37, 1.1.1.38
   H(+) + NADH(2-) + oxaloacetate <=> NAD(+) + (S)-malate  (intracellular)
   Genes: A1E_03540

4. (S)-Malate:NADP+ oxidoreductase(oxaloacetate-decarboxylating) (MNXR3471_i), EC 1.1.1.38, 1.1.1.39, 1.1.1.40, 4.1.1.3
   CO(2) + pyruvate + NADPH <=> NADP(+) + (S)-malate  (intracellular)
   Genes: A1E_03585

5. (S)-malate:NAD+ oxidoreductase (decarboxylating) (MNXR3470_i), EC 1.1.1.38, 1.1.1.39, 1.1.1.40, 4.1.1.3
   NAD(+) + (S)-malate <=> NADH(2-) + CO(2) + pyruvate  (intracellular)
   Genes: A1E_03585

6. pyruvate:thiamin diphosphate acetaldehydetransferase (decarboxylating) (MNXR59103_i), EC 1.2.4.1, 2.2.1.6, 4.1.1.1
   H(+) + H(+) + pyruvate + Thiamine diphosphate <=> CO(2) + 2-Hydroxyethyl-ThPP  (intracellular)
   Genes: A1E_01500 or A1E_01505 or A1E_02490 or A1E_02755 or A1E_05125

7. R03270 (MNXR59470_i), EC 1.2.4.1
   H(+) + [Dihydrolipoyllysine-residue acetyltransferase] S-acetyldihydrolipoyllysine + Thiamine diphosphate <=> 2-Hydroxyethyl-ThPP + Enzyme N6-(lipoyl)lysine  (intracellular)
   Genes: A1E_01500 or A1E_01505 or A1E_02490 or A1E_02755 or A1E_05125

8. enzyme N6-(dihydrolipoyl)lysine:NAD+ oxidoreductase (MNXR60456_i), EC 1.8.1.4
   H(+) + NADH(2-) + Enzyme N6-(lipoyl)lysine <=> dihydrolipoylprotein + NAD(+)  (intracellular)
   Genes: A1E_02490 or A1E_05125 or A1E_00930 or A1E_00935 or A1E_01500 or A1E_01505 or A1E_02755

9. acetyl-CoA:enzyme N6-(dihydrolipoyl)lysine S-acetyltransferase (MNXR15075_i), EC 2.3.1.12
   dihydrolipoylprotein + acetyl-CoA(4-) <=> CoA + [Dihydrolipoyllysine-residue acetyltransferase] S-acetyldihydrolipoyllysine  (intracellular)
   Genes: A1E_02755 or A1E_01500 or A1E_01505 or A1E_02490 or A1E_05125

10. pyruvate:ferredoxin 2-oxidoreductase (CoA-acetylating) (MNXR56605_i), EC 1.2.7.-, 1.2.7.1
   H(+) + CO(2) + reduced ferredoxin + acetyl-CoA(4-) <=> CoA + oxidized ferredoxin + pyruvate  (intracellular)
   Genes: A1E_01500 or A1E_01505 or A1E_02490 or A1E_02755 or A1E_05125

11. ATP:pyruvate,phosphate phosphotransferase (MNXR4389_i), EC 2.7.9.1
   pyruvate + ATP + phosphate <=> H(+) + diphosphate(3-) + AMP + phosphoenolpyruvate  (intracellular)
   Genes: A1E_02845

12. ATP:pyruvate 2-O-phosphotransferase (MNXR4545_i), EC 2.7.1.40
   pyruvate + ATP <=> H(+) + ADP + phosphoenolpyruvate  (intracellular)
   Genes: A1E_00260

13. Acetyl-CoA:formate C-acetyltransferase (MNXR4175_i), EC 1.97.1.4, 2.3.1.54
   CoA + pyruvate <=> acetyl-CoA(4-) + formate  (intracellular)
   Genes: A1E_01500 or A1E_01505 or A1E_02490 or A1E_02755 or A1E_05125

14. (S)-malate:NADP+ oxidoreductase (MNXR3468_i), EC 1.1.1.299, 1.1.1.82
   H(+) + oxaloacetate + NADPH <=> NADP(+) + (S)-malate  (intracellular)
   Genes: A1E_03540